One subsystem of Lactobacillus salivarius strain gul2 (Tjmoutinho/Lactobacillus), a genome-scale metabolic model of Ligilactobacillus salivarius: 6 reactions and 1 gene.
The model file names no subsystems; reactions are grouped by the subsystem or pathway that their identifiers have in BiGG, VMH, KEGG or MetaCyc, so a group may be only a fragment of its pathway.

1. hydroxycinnamoyl-CoA:anthocyanidin 3,5-diglucoside 5-O-glucoside-6'''-O-hydroxycinnamoyltransferase, EC 2.3.1.153
   4-Coumaroyl-CoA + Pelargonin ⇌ CoA + Pelargonidin 3-O-beta-D-glucoside 5-O-(6-coumaroyl-beta-D-glucoside)  (cytosol)
   Genes: 1624__SBML_DOT8SBML_DOT__peg_._1861

2. hydroxycinnamoyl-CoA:anthocyanidin 3,5-diglucoside 5-O-glucoside-6'''-O-hydroxycinnamoyltransferase, EC 2.3.1.153
   Caffeoyl-CoA + Cyanin ⇌ CoA + Cyanidin 3-glucoside 5-caffeoylglucoside  (cytosol)
   Genes: 1624__SBML_DOT8SBML_DOT__peg_._1861

3. hydroxycinnamoyl-CoA:anthocyanidin 3,5-diglucoside 5-O-glucoside-6'''-O-hydroxycinnamoyltransferase, EC 2.3.1.153
   Caffeoyl-CoA + Delphin ⇌ CoA + Delphinidin 3-glucoside 5-caffoyl-glucoside  (cytosol)
   Genes: 1624__SBML_DOT8SBML_DOT__peg_._1861

4. hydroxycinnamoyl-CoA:anthocyanidin 3,5-diglucoside 5-O-glucoside-6'''-O-hydroxycinnamoyltransferase, EC 2.3.1.153
   4-Coumaroyl-CoA + Delphin ⇌ CoA + Delphinidin 3-O-beta-D-glucoside 5-O-(6-coumaroyl-beta-D-glucoside)  (cytosol)
   Genes: 1624__SBML_DOT8SBML_DOT__peg_._1861

5. hydroxycinnamoyl-CoA:anthocyanidin 3,5-diglucoside 5-O-glucoside-6'''-O-hydroxycinnamoyltransferase, EC 2.3.1.153
   Caffeoyl-CoA + Pelargonin ⇌ CoA + Pelargonidin 3-glucoside 5-caffeoylglucoside  (cytosol)
   Genes: 1624__SBML_DOT8SBML_DOT__peg_._1861

6. hydroxycinnamoyl-CoA:anthocyanidin 3,5-diglucoside 5-O-glucoside-6'''-O-hydroxycinnamoyltransferase, EC 2.3.1.153
   4-Coumaroyl-CoA + Cyanin ⇌ CoA + Cyanidin 3-O-beta-D-glucoside 5-O-(6-coumaroyl-beta-D-glucoside)  (cytosol)
   Genes: 1624__SBML_DOT8SBML_DOT__peg_._1861

Subsystem: Anthocyanin biosynthesis